One subsystem of Path2Models BMID000000140454, a genome-scale metabolic model of Bradyrhizobium japonicum (strain USDA 110): 32 reactions and 132 genes.
The model assigns no subsystems; reactions are grouped by the KEGG pathway of their KEGG reaction, so a group may be only a fragment of its pathway. Arrows are two-way because the pipeline did not curate directions.

reaction | equation | compartment | EC | gene rule | PMID
Palmitoyl-CoA:oxygen 2-oxidoreductase | H(+) + palmitoyl-CoA + FAD <-> H(+) + FADH2 + (E)-hexadec-2-enoyl-CoA | intracellular | 1.3.3.6, 1.3.8.7, 1.3.8.8, 1.3.8.9, 1.3.99.-, 1.3.99.13, 1.3.99.3 | blr2426 or bll0958 or bll2940 or bll6283 or bll6363 or bll6377 or bll6791 or blr0119 or blr0120 or blr0138 or blr0981 or blr2947 or blr2989 or blr3304 or blr3437 or blr7270 | -
(S)-3-Hydroxyhexadecanoyl-CoA hydro-lyase | H2O + (E)-hexadec-2-enoyl-CoA <-> (S)-3-hydroxypalmitoyl-CoA | intracellular | 4.2.1.17, 4.2.1.74 | bll3036 or blr1160 or blr2428 or blr3445 or blr3956 or blr7268 | -
(S)-3-Hydroxyhexadecanoyl-CoA:NAD+ oxidoreductase | H(+) + NADH(2-) + 3-oxopalmitoyl-CoA(4-) <-> NAD(+) + (S)-3-hydroxypalmitoyl-CoA | intracellular | 1.1.1.211, 1.1.1.35 | bll7821 or blr1160 or blr2428 | -
(S)-3-Hydroxybutanoyl-CoA:NAD+ oxidoreductase | H(+) + NADH(2-) + acetoacetyl-CoA(4-) <-> (S)-3-hydroxybutanoyl-CoA(4-) + NAD(+) | intracellular | 1.1.1.157, 1.1.1.211, 1.1.1.35 | bll7821 or blr1160 or blr2428 or bll6223 or blr1379 or blr6087 | -
(S)-3-Hydroxybutanoyl-CoA hydro-lyase | H2O + crotonoyl-CoA(4-) <-> (S)-3-hydroxybutanoyl-CoA(4-) | intracellular | 4.2.1.-, 4.2.1.116, 4.2.1.17, 4.2.1.55 | bll3036 or blr1160 or blr2428 or blr3445 or blr3956 or blr7268 or blr7857 or MetaCyc_GJEJ_1170_MONOMER or MetaCyc_GJEJ_2251_MONOMER or MetaCyc_GJEJ_2666_MONOMER or MetaCyc_GJEJ_2678_MONOMER or MetaCyc_GJEJ_3060_MONOMER or MetaCyc_GJEJ_5001_MONOMER or MetaCyc_GJEJ_6412_MONOMER or MetaCyc_GJEJ_8012_MONOMER | -
(S)-3-Hydroxybutanoyl-CoA 3-epimerase | (R)-3-hydroxybutanoyl-CoA(4-) <-> (S)-3-hydroxybutanoyl-CoA(4-) | intracellular | 5.1.2.3 | blr1160 or blr2428 | -
(S)-hydroxyhexanoyl-CoA:NAD+ oxidoreductase | H(+) + NADH(2-) + 3-oxohexanoyl-CoA <-> (S)-3-hydroxyhexanoyl-CoA + NAD(+) | intracellular | 1.1.1.211, 1.1.1.35 | bll7821 or blr1160 or blr2428 | -
(S)-Hydroxyhexanoyl-CoA hydro-lyase | H2O + trans-hex-2-enoyl-CoA <-> (S)-3-hydroxyhexanoyl-CoA | intracellular | 4.2.1.-, 4.2.1.17, 4.2.1.74 | bll3036 or blr1160 or blr2428 or blr3445 or blr3956 or blr7268 | -
(S)-hydroxyoctanoyl-CoA:NAD+ oxidoreductase | H(+) + NADH(2-) + 3-oxooctanoyl-CoA <-> (S)-3-hydroxyoctanoyl-CoA + NAD(+) | intracellular | 1.1.1.211, 1.1.1.35 | bll7821 or blr1160 or blr2428 | -
(S)-Hydroxyoctanoyl-CoA hydro-lyase | H2O + trans-oct-2-enoyl-CoA <-> (S)-3-hydroxyoctanoyl-CoA | intracellular | 4.2.1.17, 4.2.1.74 | bll3036 or blr1160 or blr2428 or blr3445 or blr3956 or blr7268 | -
(S)-hydroxydecanoyl-CoA:NAD+ oxidoreductase | H(+) + NADH(2-) + 3-oxodecanoyl-CoA <-> (S)-3-hydroxydecanoyl-CoA + NAD(+) | intracellular | 1.1.1.211, 1.1.1.35 | bll7821 or blr1160 or blr2428 | -
(S)-Hydroxydecanoyl-CoA hydro-lyase | H2O + trans-dec-2-enoyl-CoA <-> (S)-3-hydroxydecanoyl-CoA | intracellular | 4.2.1.17, 4.2.1.74 | bll3036 or blr1160 or blr2428 or blr3445 or blr3956 or blr7268 or MetaCyc_GJEJ_1170_MONOMER or MetaCyc_GJEJ_2251_MONOMER or MetaCyc_GJEJ_2666_MONOMER or MetaCyc_GJEJ_2678_MONOMER or MetaCyc_GJEJ_3060_MONOMER or MetaCyc_GJEJ_5001_MONOMER or MetaCyc_GJEJ_6412_MONOMER or MetaCyc_GJEJ_8012_MONOMER or MetaCyc_GJEJ_116_MONOMER or MetaCyc_GJEJ_141_MONOMER or MetaCyc_GJEJ_144_MONOMER or MetaCyc_GJEJ_556_MONOMER or MetaCyc_GJEJ_1089_MONOMER or MetaCyc_GJEJ_2807_MONOMER or MetaCyc_GJEJ_2854_MONOMER or MetaCyc_GJEJ_2967_MONOMER or MetaCyc_GJEJ_2970_MONOMER or MetaCyc_GJEJ_2974_MONOMER or MetaCyc_GJEJ_2976_MONOMER or MetaCyc_GJEJ_3469_MONOMER or MetaCyc_GJEJ_3975_MONOMER or MetaCyc_GJEJ_3981_MONOMER or MetaCyc_GJEJ_4395_MONOMER or MetaCyc_GJEJ_5649_MONOMER or MetaCyc_GJEJ_6083_MONOMER or MetaCyc_GJEJ_6090_MONOMER or MetaCyc_GJEJ_6128_MONOMER or MetaCyc_GJEJ_6310_MONOMER or MetaCyc_GJEJ_7321_MONOMER or MetaCyc_GJEJ_7859_MONOMER or MetaCyc_GJEJ_7900_MONOMER or MetaCyc_GJEJ_7958_MONOMER | -
(S)-3-hydroxydodecanoyl-CoA:NAD+ oxidoreductase | H(+) + NADH(2-) + 3-oxolauroyl-CoA <-> (S)-3-hydroxylauroyl-CoA + NAD(+) | intracellular | 1.1.1.211, 1.1.1.35 | bll7821 or blr1160 or blr2428 | -
(S)-3-Hydroxydodecanoyl-CoA hydro-lyase | H2O + trans-dodec-2-enoyl-CoA(4-) <-> (S)-3-hydroxylauroyl-CoA | intracellular | 4.2.1.17, 4.2.1.74 | bll3036 or blr1160 or blr2428 or blr3445 or blr3956 or blr7268 | -
primary_alcohol:NAD+ oxidoreductase | H(+) + NADH(2-) + aldehyde <-> NAD(+) + a primary alcohol | intracellular | 1.1.1.1, 1.1.1.71 | bll4101 or bll5655 or bll7898 or blr2780 or blr3675 or blr4874 or blr6070 or blr6215 or MetaCyc_GJEJ_335_MONOMER or MetaCyc_GJEJ_1547_MONOMER or MetaCyc_GJEJ_4513_MONOMER or MetaCyc_GJEJ_5379_MONOMER or MetaCyc_GJEJ_5702_MONOMER or MetaCyc_GJEJ_6262_MONOMER or MetaCyc_GJEJ_6267_MONOMER or MetaCyc_GJEJ_6400_MONOMER or MetaCyc_GJEJ_7694_MONOMER or MetaCyc_GJEJ_7955_MONOMER or MetaCyc_GJEJ_2804_MONOMER or MetaCyc_GJEJ_3699_MONOMER or MetaCyc_GJEJ_4127_MONOMER or MetaCyc_GJEJ_4907_MONOMER or MetaCyc_GJEJ_6117_MONOMER | -
(S)-3-Hydroxytetradecanoyl-CoA:NAD+ oxidoreductase | H(+) + NADH(2-) + 3-oxotetradecanoyl-CoA <-> (S)-3-hydroxytetradecanoyl-CoA + NAD(+) | intracellular | 1.1.1.211, 1.1.1.35 | bll7821 or blr1160 or blr2428 | -
(S)-3-Hydroxytetradecanoyl-CoA hydro-lyase | H2O + trans-tetradec-2-enoyl-CoA <-> (S)-3-hydroxytetradecanoyl-CoA | intracellular | 4.2.1.17, 4.2.1.74 | bll3036 or blr1160 or blr2428 or blr3445 or blr3956 or blr7268 | -
Aldehyde:NAD+ oxidoreductase | H2O + aldehyde + NAD(+) <-> 2 H(+) + NADH(2-) + fatty acid anion | intracellular | 1.2.1.3, 1.2.1.5 | bll4784 or bll6322 or bll7607 or blr2816 or blr3776 or blr5873 or MetaCyc_GJEJ_848_MONOMER or MetaCyc_GJEJ_849_MONOMER or MetaCyc_GJEJ_1548_MONOMER or MetaCyc_GJEJ_2241_MONOMER or MetaCyc_GJEJ_2760_MONOMER or MetaCyc_GJEJ_2840_MONOMER or MetaCyc_GJEJ_3844_MONOMER or MetaCyc_GJEJ_3900_MONOMER or MetaCyc_GJEJ_4817_MONOMER or MetaCyc_GJEJ_6266_MONOMER or MetaCyc_GJEJ_6369_MONOMER or MetaCyc_GJEJ_7662_MONOMER | -
Fatty acid,reduced-flaboprotein:oxygen oxidoreductase (RH-hydroxylating or -epoxidizing) | 2-hydroxy fatty acid + H2O + an oxidized flavoprotein <-> a reduced flavoprotein + dioxygen + fatty acid anion | intracellular | 1.14.14.1 | blr2882 | -
rubredoxin:NAD+ oxidoreductase | H(+) + 2 a reduced rubredoxin + NAD(+) <-> NADH(2-) + 2 an oxidized rubredoxin | intracellular | 1.18.1.1, 1.18.1.3, 1.18.1.4 | blr2831 or blr7998 | -
Tetradecanoyl-CoA:(acceptor) 2,3-oxidoreductase | H(+) + myristoyl-CoA(4-) + FAD <-> H(+) + FADH2 + trans-tetradec-2-enoyl-CoA | intracellular | 1.3.3.6, 1.3.8.7, 1.3.8.8, 1.3.8.9, 1.3.99.-, 1.3.99.13, 1.3.99.3 | blr2426 or bll0958 or bll2940 or bll6283 or bll6363 or bll6377 or bll6791 or blr0119 or blr0120 or blr0138 or blr0981 or blr2947 or blr2989 or blr3304 or blr3437 or blr7270 | -
Lauroyl-CoA:(acceptor) 2,3-oxidoreductase | H(+) + lauroyl-CoA(4-) + FAD <-> H(+) + FADH2 + trans-dodec-2-enoyl-CoA(4-) | intracellular | 1.3.3.6, 1.3.8.7, 1.3.8.8, 1.3.99.-, 1.3.99.13, 1.3.99.3 | blr2426 or bll0958 or bll2940 or bll6283 or bll6363 or bll6377 or bll6791 or blr0119 or blr0120 or blr0138 or blr0981 or blr2947 or blr2989 or blr3304 or blr3437 or blr7270 | -
Decanoyl-CoA:(acceptor) 2,3-oxidoreductase | H(+) + FADH2 + trans-dec-2-enoyl-CoA <-> H(+) + decanoyl-CoA + FAD | intracellular | 1.3.3.6, 1.3.8.7, 1.3.8.8, 1.3.99.-, 1.3.99.13, 1.3.99.3 | blr2426 or bll0958 or bll2940 or bll6283 or bll6363 or bll6377 or bll6791 or blr0119 or blr0120 or blr0138 or blr0981 or blr2947 or blr2989 or blr3304 or blr3437 or blr7270 | -
Octanoyl-CoA:oxygen 2-oxidoreductase | H(+) + octanoyl-CoA(4-) + FAD <-> H(+) + FADH2 + trans-oct-2-enoyl-CoA | intracellular | 1.3.3.6, 1.3.8.7, 1.3.8.8, 1.3.99.-, 1.3.99.13, 1.3.99.3 | blr2426 or bll0958 or bll2940 or bll6283 or bll6363 or bll6377 or bll6791 or blr0119 or blr0120 or blr0138 or blr0981 or blr2947 or blr2989 or blr3304 or blr3437 or blr7270 | -
Hexanoyl-CoA:(acceptor) 2,3-oxidoreductase | H(+) + FADH2 + trans-hex-2-enoyl-CoA <-> H(+) + hexanoyl-CoA + FAD | intracellular | 1.3.3.6, 1.3.8.1, 1.3.8.7, 1.3.8.8, 1.3.99.-, 1.3.99.13, 1.3.99.2, 1.3.99.3 | blr2426 or bll3855 or bll5455 or blr3448 or blr3955 or bll0958 or bll2940 or bll6283 or bll6363 or bll6377 or bll6791 or blr0119 or blr0120 or blr0138 or blr0981 or blr2947 or blr2989 or blr3304 or blr3437 or blr7270 | -
Butanoyl-CoA:oxygen 2-oxidoreductase | H(+) + crotonoyl-CoA(4-) + FADH2 <-> H(+) + butanoyl-CoA + FAD | intracellular | 1.3.3.6, 1.3.8.1, 1.3.8.7, 1.3.99.-, 1.3.99.2, 1.3.99.3 | blr2426 or bll3855 or bll5455 or blr3448 or blr3955 or bll0958 or bll2940 or bll6283 or bll6363 or bll6377 or bll6791 or blr0119 or blr0120 or blr0138 or blr0981 or blr2947 or blr2989 or blr3304 or blr3437 or blr7270 | -
butanoyl-CoA:acetyl-CoA C-butanoyltransferase | CoA + 3-oxohexanoyl-CoA <-> acetyl-CoA(4-) + butanoyl-CoA | intracellular | 2.3.1.155, 2.3.1.16, 2.3.1.9 | bll0226 or bll2936 or bll3949 or bll5335 or bll6176 or bll7400 or bll7819 or blr1159 or blr2427 or blr3724 or blr3924 or blr7806 | -
Acetyl-CoA:acetyl-CoA C-acetyltransferase | CoA + acetoacetyl-CoA(4-) <-> 2 acetyl-CoA(4-) | intracellular | 2.3.1.16, 2.3.1.9 | bll0226 or bll2936 or bll3949 or bll5335 or bll6176 or bll7400 or bll7819 or blr1159 or blr2427 or blr3724 or blr3924 or blr7806 | -
Long-chain-fatty-acid:[acyl-carrier-protein] ligase (AMP-forming) | ATP + oleate + holo-[acyl-carrier protein] <-> diphosphate(3-) + AMP + acyl-[acyl-carrier protein] | intracellular | 6.2.1.20 | bll2324 or MetaCyc_GJEJ_2346_MONOMER | -
Palmitate:CoA ligase (AMP-forming) | diphosphate(3-) + AMP + palmitoyl-CoA <-> palmitate + CoA + ATP | intracellular | 6.2.1.12, 6.2.1.3 | bll0994 or bll1319 or bll7820 or bll7928 or blr1288 or blr2951 or blr5963 or blr7807 or MetaCyc_GJEJ_2975_MONOMER or MetaCyc_GJEJ_7858_MONOMER | -
cis,cis-3,6-Dodecadienoyl-CoA delta3-cis-delta2-trans-isomerase | trans,cis-Lauro-2,6-dienoyl-CoA <-> cis,cis-3,6-Dodecadienoyl-CoA | intracellular | 5.3.3.8 | blr1160 or blr2428 | -
Glutaryl-CoA:(acceptor) 2,3-oxidoreductase (decarboxylating) | H(+) + CO(2) + crotonoyl-CoA(4-) + FADH2 <-> 2 H(+) + glutaryl-CoA(5-) + FAD | intracellular | 1.3.8.6, 1.3.99.7 | blr2616 | -

Genes: blr2426, bll0958, bll2940, bll6283, bll6363, bll6377, bll6791, blr0119, blr0120, blr0138, blr0981, blr2947, blr2989, blr3304, blr3437, blr7270, bll3855, bll5455, blr3448, blr3955, bll7821, blr1160, blr2428, bll6223, blr1379, blr6087, bll3036, blr3445, blr3956, blr7268, blr7857, MetaCyc_GJEJ_1170_MONOMER, MetaCyc_GJEJ_2251_MONOMER, MetaCyc_GJEJ_2666_MONOMER, MetaCyc_GJEJ_2678_MONOMER, MetaCyc_GJEJ_3060_MONOMER, MetaCyc_GJEJ_5001_MONOMER, MetaCyc_GJEJ_6412_MONOMER, MetaCyc_GJEJ_8012_MONOMER, bll2324, MetaCyc_GJEJ_2346_MONOMER, bll0226, bll2936, bll3949, bll5335, bll6176, bll7400, bll7819, blr1159, blr2427, blr3724, blr3924, blr7806, MetaCyc_GJEJ_116_MONOMER, MetaCyc_GJEJ_141_MONOMER, MetaCyc_GJEJ_144_MONOMER, MetaCyc_GJEJ_556_MONOMER, MetaCyc_GJEJ_1089_MONOMER, MetaCyc_GJEJ_2807_MONOMER, MetaCyc_GJEJ_2854_MONOMER, MetaCyc_GJEJ_2967_MONOMER, MetaCyc_GJEJ_2970_MONOMER, MetaCyc_GJEJ_2974_MONOMER, MetaCyc_GJEJ_2976_MONOMER, MetaCyc_GJEJ_3469_MONOMER, MetaCyc_GJEJ_3975_MONOMER, MetaCyc_GJEJ_3981_MONOMER, MetaCyc_GJEJ_4395_MONOMER, MetaCyc_GJEJ_5649_MONOMER, MetaCyc_GJEJ_6083_MONOMER, MetaCyc_GJEJ_6090_MONOMER, MetaCyc_GJEJ_6128_MONOMER, MetaCyc_GJEJ_6310_MONOMER, MetaCyc_GJEJ_7321_MONOMER, MetaCyc_GJEJ_7859_MONOMER, MetaCyc_GJEJ_7900_MONOMER, MetaCyc_GJEJ_7958_MONOMER, bll4101, bll5655, bll7898, blr2780, blr3675, blr4874, blr6070, blr6215, MetaCyc_GJEJ_335_MONOMER, MetaCyc_GJEJ_1547_MONOMER, MetaCyc_GJEJ_4513_MONOMER, MetaCyc_GJEJ_5379_MONOMER, MetaCyc_GJEJ_5702_MONOMER, MetaCyc_GJEJ_6262_MONOMER, MetaCyc_GJEJ_6267_MONOMER, MetaCyc_GJEJ_6400_MONOMER, MetaCyc_GJEJ_7694_MONOMER, MetaCyc_GJEJ_7955_MONOMER, MetaCyc_GJEJ_2804_MONOMER, MetaCyc_GJEJ_3699_MONOMER, MetaCyc_GJEJ_4127_MONOMER, MetaCyc_GJEJ_4907_MONOMER, MetaCyc_GJEJ_6117_MONOMER, blr2616, bll4784, bll6322, bll7607, blr2816, blr3776, blr5873, MetaCyc_GJEJ_848_MONOMER, MetaCyc_GJEJ_849_MONOMER, MetaCyc_GJEJ_1548_MONOMER, MetaCyc_GJEJ_2241_MONOMER, MetaCyc_GJEJ_2760_MONOMER, MetaCyc_GJEJ_2840_MONOMER, MetaCyc_GJEJ_3844_MONOMER, MetaCyc_GJEJ_3900_MONOMER, MetaCyc_GJEJ_4817_MONOMER, MetaCyc_GJEJ_6266_MONOMER, MetaCyc_GJEJ_6369_MONOMER, MetaCyc_GJEJ_7662_MONOMER, blr2882, bll0994, bll1319, bll7820, bll7928, blr1288, blr2951, blr5963, blr7807, MetaCyc_GJEJ_2975_MONOMER, MetaCyc_GJEJ_7858_MONOMER, blr2831, blr7998

Subsystem: Fatty acid degradation